One subsystem of Lactobacillus buchneri NRRL B-30929 (Tjmoutinho/Lactobacillus), a genome-scale metabolic model of Lentilactobacillus buchneri NRRL B-30929: 4 reactions and 9 genes.
The model file names no subsystems; reactions are grouped by the subsystem or pathway that their identifiers have in BiGG, VMH, KEGG or MetaCyc, so a group may be only a fragment of its pathway.

1. glycerol:NAD+ 2-oxidoreductase, EC 1.1.1.6
   NAD + Glycerol <=> NADH + H+ + Glycerone  (cytosol)
   Genes: 511437_._3_._peg_._2289 or 511437_._3_._peg_._2289

2. ATP:glycerol 3-phosphotransferase, EC 2.7.1.30
   ATP + Glycerol <=> ADP + H+ + Glycerol-3-phosphate  (cytosol)
   Genes: 511437_._3_._peg_._1153 or 511437_._3_._peg_._599

3. Glycerol:NAD+ oxidoreductase, EC 1.1.1.-, 1.1.1.1, 1.1.1.21
   NAD + Glycerol <=> NADH + H+ + D-Glyceraldehyde  (cytosol)
   Genes: 511437_._3_._peg_._1284 or 511437_._3_._peg_._1414 or 511437_._3_._peg_._1883 or 511437_._3_._peg_._2242 or 511437_._3_._peg_._897

4. propane-1,3-diol:NAD+ 1-oxidoreductase, EC 1.1.1.202
   NAD + 1,3-Propanediol <=> NADH + H+ + 3-Hydroxypropanal  (cytosol)
   Genes: 511437_._3_._peg_._740 or 511437_._3_._peg_._740

Subsystem: Glycerolipid metabolism